Glutamate metabolism in an organism or community that the file does not name
Subsystem of SRR9274674.asm1 (Gibbons-Lab/2021_microbiome_course_data), a genome-scale metabolic model of an organism or community that the file does not name. It holds 8 reactions and 16 genes.
The model file names no subsystems; reactions are grouped by the subsystem or pathway that their identifiers have in BiGG, VMH, KEGG or MetaCyc, so a group may be only a fragment of its pathway.

1. Glutaminase, EC 1.4.1.13, 1.4.7.1, 3.5.1.2, 3.5.1.38, 4.3.3.6, 6.3.4.2, 6.3.5.2, 6.3.5.4, 6.3.5.5
   L-Glutamine + H2O → L-Glutamate + Ammonium  (periplasm)
   Genes: k141_230_103 or k141_449_13

2. Glutamine synthetase, EC 6.3.1.2
   ATP + L-Glutamate + Ammonium → ADP + L-Glutamine + H+ + Phosphate  (cytosol)
   Genes: k141_270_56

3. Glutaminase, EC 1.4.1.13, 1.4.7.1, 3.5.1.2, 3.5.1.38, 4.3.3.6, 6.3.4.2, 6.3.5.2, 6.3.5.4, 6.3.5.5
   L-Glutamine + H2O → L-Glutamate + Ammonium  (cytosol)
   Genes: k141_145_14 or k141_179_23 or k141_179_24 or k141_230_109 or k141_441_112 or k141_441_69 or k141_449_13 or k141_83_57

4. Glutamate Decarboxylase, EC 4.1.1.15
   L-Glutamate + H+ → 4-Aminobutanoate + CO2  (cytosol)
   Genes: k141_135_67 or k141_145_13

5. Glutamate dehydrogenase  NAD, EC 1.4.1.2, 1.4.1.3, 1.4.1.4
   L-Glutamate + H2O + NAD+ ⇌ 2-Oxoglutarate + H+ + NADH + Ammonium  (cytosol)
   Genes: k141_409_10

6. Glutamate dehydrogenase (NADP), EC 1.4.1.13, 1.4.1.3, 1.4.1.4
   L-Glutamate + H2O + NADP+ ⇌ 2-Oxoglutarate + H+ + NADPH + Ammonium  (cytosol)
   Genes: k141_409_10 or (k141_179_27 and k141_441_112)

7. Glutamate synthase  NADH2, EC 1.4.1.14
   2-Oxoglutarate + L-Glutamine + H+ + NADH → 2 L-Glutamate + NAD+  (cytosol)
   Genes: k141_179_27 or k141_377_15 or k141_441_112 or (k141_179_27 and k141_179_28)

8. Glutamate synthase (NADPH), EC 1.4.1.13
   2-Oxoglutarate + L-Glutamine + H+ + NADPH → 2 L-Glutamate + NADP+  (cytosol)
   Genes: k141_179_27 or k141_377_15 or k141_441_112 or (k141_179_27 and k141_179_28) or (k141_179_27 and k141_441_112)